lane122s000535_bin.1.p (franciscozorrilla/soil_auxo): Tyrosine, Tryptophan, and Phenylalanine Metabolism
Organism: an organism or community that the file does not name
16 reactions and 7 genes.
The model file names no subsystems; reactions are grouped by the subsystem or pathway that their identifiers have in BiGG, VMH, KEGG or MetaCyc, so a group may be only a fragment of its pathway.

reaction | equation | compartment | EC | gene rule | PMID
AMID2: Amidase | H2O + 2 Phenylacetamide -> Ammonium + Phenylacetic acid | cytosol | 3.5.1.11, 3.5.1.4 | NODE_5_length_314516_cov_158_740885_127 | -
CHORS: Chorismate synthase | 5-O-(1-Carboxyvinyl)-3-phosphoshikimate -> Chorismate + Phosphate | cytosol | 4.2.3.5 | - | -
CHORM: Chorismate mutase | Chorismate -> Prephenate | cytosol | 5.4.99.5 | NODE_8_length_232305_cov_147_922064_100 | -
PPND: Prephenate dehydrogenase | NAD+ + Prephenate -> 3-(4-Hydroxyphenyl)pyruvate + CO2 + NADH | cytosol | 1.3.1.12 | NODE_8_length_232305_cov_147_922064_100 | -
TYRTA: Tyrosine transaminase | 2-Oxoglutarate + L-Tyrosine <-> 3-(4-Hydroxyphenyl)pyruvate + L-Glutamate | cytosol | 2.6.1.1, 2.6.1.5, 2.6.1.57, 2.6.1.9 | NODE_11_length_151925_cov_158_233760_128 or NODE_11_length_151925_cov_158_233760_98 or NODE_19_length_66816_cov_163_165316_9 | -
TYRTAi: Tyrosine transaminase  irreversible | 3-(4-Hydroxyphenyl)pyruvate + L-Glutamate -> 2-Oxoglutarate + L-Tyrosine | cytosol | 2.6.1.1, 2.6.1.5, 2.6.1.57, 2.6.1.9 | NODE_4_length_322601_cov_160_998493_248 | -
PHETA1: Phenylalanine transaminase | 2-Oxoglutarate + L-Phenylalanine <-> L-Glutamate + Phenylpyruvate | cytosol | 2.6.1.1, 2.6.1.5, 2.6.1.57, 2.6.1.9 | NODE_11_length_151925_cov_158_233760_128 or NODE_11_length_151925_cov_158_233760_98 or NODE_19_length_66816_cov_163_165316_9 or NODE_4_length_322601_cov_160_998493_248 | -
PPNDH: Prephenate dehydratase | H+ + Prephenate -> CO2 + H2O + Phenylpyruvate | cytosol | 4.2.1.51, 4.2.1.91 | - | -
ANS: Anthranilate synthase | Chorismate + L-Glutamine -> Anthranilate + L-Glutamate + H+ + Pyruvate | cytosol | 4.1.3.27 | - | -
ANPRT: Anthranilate phosphoribosyltransferase | Anthranilate + 5-Phospho-alpha-D-ribose 1-diphosphate -> Diphosphate + N-(5-Phospho-D-ribosyl)anthranilate | cytosol | 2.4.2.18 | - | -
PRAIi: Phosphoribosylanthranilate isomerase (irreversible) | N-(5-Phospho-D-ribosyl)anthranilate -> 1-(2-Carboxyphenylamino)-1-deoxy-D-ribulose 5-phosphate | cytosol | 5.3.1.24 | - | -
IGPS: Indole-3-glycerol-phosphate synthase | 1-(2-Carboxyphenylamino)-1-deoxy-D-ribulose 5-phosphate + H+ -> C'-(3-Indolyl)-glycerol 3-phosphate + CO2 + H2O | cytosol | 4.1.1.48 | - | -
TRPS1: Tryptophan synthase (indoleglycerol phosphate) | C'-(3-Indolyl)-glycerol 3-phosphate + L-Serine -> Glyceraldehyde 3-phosphate + H2O + L-Tryptophan | cytosol | 4.2.1.20 | - | -
DDPA: 3-deoxy-D-arabino-heptulosonate 7-phosphate synthetase | D-Erythrose 4-phosphate + H2O + Phosphoenolpyruvate -> 2-Dehydro-3-deoxy-D-arabino-heptonate 7-phosphate + Phosphate | cytosol | 2.5.1.54 | - | -
DHQTi: 3-dehydroquinate dehydratase, irreversible | 3-Dehydroquinate -> 3-Dehydroshikimate + H2O | cytosol | 4.2.1.10 | - | -
SHK3Dr: Shikimate dehydrogenase | 3-Dehydroshikimate + H+ + NADPH <-> NADP+ + Shikimate | cytosol | 1.1.1.25, 1.1.1.282 | NODE_19_length_66816_cov_163_165316_51 | -

Genes: NODE_5_length_314516_cov_158_740885_127, NODE_8_length_232305_cov_147_922064_100, NODE_11_length_151925_cov_158_233760_128, NODE_11_length_151925_cov_158_233760_98, NODE_19_length_66816_cov_163_165316_9, NODE_4_length_322601_cov_160_998493_248, NODE_19_length_66816_cov_163_165316_51